Pathway: beta-Alanine metabolism - Bacillus sp. E25
KEGG pathway baez00410
Organism: Bacillus sp. E25 (Prokaryotes > Bacteria > Bacilli > Bacillus)
Genes are placed on KEGG's reference pathway by orthology. The organism may not use every step.
Class: Metabolism > Metabolism of other amino acids

Reactions
Propanoyl-CoA <=> Propenoyl-CoA. Electron-transferring flavoprotein + Propanoyl-CoA <=> Reduced electron-transferring flavoprotein + Propenoyl-CoA (R04432, EC 1.3.8.1). Catalysed by butyryl-CoA dehydrogenase: DPQ26_29685.
3-Oxopropanoate => Acetyl-CoA. 3-Oxopropanoate + CoA + NAD+ <=> Acetyl-CoA + CO2 + NADH + H+ (R00705, EC 1.2.1.18, 1.2.1.27). Catalysed by malonate-semialdehyde dehydrogenase (acetylating) / methylmalonate-semialdehyde dehydrogenase: mmsA (DPQ26_11620), mmsA (DPQ26_13050).
3-Oxopropanoate => Acetyl-CoA. 3-Oxopropanoate + CoA + NADP+ <=> Acetyl-CoA + CO2 + NADPH + H+ (R00706, EC 1.2.1.18). Catalysed by malonate-semialdehyde dehydrogenase (acetylating) / methylmalonate-semialdehyde dehydrogenase: mmsA.
beta-Alanine <=> 3-Oxopropanoate. beta-Alanine + 2-Oxoglutarate <=> 3-Oxopropanoate + L-Glutamate (R00908, EC 2.6.1.19). Catalysed by 4-aminobutyrate aminotransferase / (S)-3-amino-2-methylpropionate transaminase / 5-aminovalerate transaminase: DPQ26_02110.
beta-Alanine => Pantothenate. ATP + (R)-Pantoate + beta-Alanine <=> AMP + Diphosphate + Pantothenate (R02473, EC 6.3.2.1). Catalysed by pantoate--beta-alanine ligase: DPQ26_08110.
L-Aspartate => beta-Alanine. L-Aspartate <=> beta-Alanine + CO2 (R00489, EC 4.1.1.11). Catalysed by aspartate 1-decarboxylase: DPQ26_08115.
3-Aminopropanal => beta-Alanine. 3-Aminopropanal + NAD+ + H2O <=> beta-Alanine + NADH + H+ (R00904, EC 1.2.1.3). Catalysed by aldehyde dehydrogenase (NAD+): DPQ26_06880, DPQ26_15580, DPQ26_20595.
4-Aminobutyraldehyde => 4-Aminobutanoate. 4-Aminobutyraldehyde + NAD+ + H2O <=> 4-Aminobutanoate + NADH + H+ (R02549, EC 1.2.1.3). Catalysed by aldehyde dehydrogenase (NAD+): DPQ26_06880, DPQ26_15580, DPQ26_20595.
